Cardiolipin Biosynthesis CL(i-12:0/i-20:0/i-20:0/21:0) (PW501116)

Organism: Homo sapiens
Category: Metabolic

Description
Cardiolipin (CL) is an important component of the inner mitochondrial membrane where it constitutes about 20% of the total lipid composition. It is essential for the optimal function of numerous enzymes that are involved in mitochondrial energy metabolism (Wikipedia). Cardiolipin biosynthesis occurs mainly in the mitochondria, but there also exists an alternative synthesis route for CDP-diacylglycerol that takes place in the endoplasmic reticulum. This second route may supplement this pathway. All membrane-localized enzymes are coloured dark green in the image. First, dihydroxyacetone phosphate (or glycerone phosphate) from glycolysis is used by the cytosolic enzyme glycerol-3-phosphate dehydrogenase [NAD(+)] to synthesize sn-glycerol 3-phosphate. Second, the mitochondrial outer membrane enzyme glycerol-3-phosphate acyltransferase esterifies an acyl-group to the sn-1 position of sn-glycerol 3-phosphate to form 1-acyl-sn-glycerol 3-phosphate (lysophosphatidic acid or LPA). Third, the enzyme 1-acyl-sn-glycerol-3-phosphate acyltransferase converts LPA into phosphatidic acid (PA or 1,2-diacyl-sn-glycerol 3-phosphate) by esterifying an acyl-group to the sn-2 position of the glycerol backbone. PA is then transferred to the inner mitochondrial membrane to continue cardiolipin synthesis. Fourth, magnesium-dependent phosphatidate cytidylyltransferase catalyzes the conversion of PA into CDP-diacylglycerol. Fifth, CDP-diacylglycerol--glycerol-3-phosphate 3-phosphatidyltransferase synthesizes phosphatidylglycerophosphate (PGP). Sixth, phosphatidylglycerophosphatase and protein-tyrosine phosphatase dephosphorylates PGP to form phosphatidylglycerol (PG). Last, cardiolipin synthase catalyzes the synthesis of cardiolipin by transferring a phosphatidyl group from a second CDP-diacylglycerol to PG. It requires a divalent metal cation cofactor.

Proteins
Glycerol-3-phosphate dehydrogenase [NAD(+)], cytoplasmic (GPD1, P21695); 1-Acyl-sn-glycerol-3-phosphate acyltransferase epsilon (AGPAT5, Q9NUQ2); Phosphatidate cytidylyltransferase 2 (CDS2, O95674); CDP-diacylglycerol--glycerol-3-phosphate 3-phosphatidyltransferase, mitochondrial (PGS1, Q32NB8); Phosphatidylglycerophosphatase and protein-tyrosine phosphatase 1 (PTPMT1, Q8WUK0); Cardiolipin synthase (CRLS1, Q9UJA2); Glycerol-3-phosphate acyltransferase

Genes in the diagram
GPAM

Metabolites
CDP-DG(i-12:0/i-20:0); Coenzyme A; Cytidine monophosphate; Cytidine triphosphate; Dihydroxyacetone phosphate; Glycerol 3-phosphate; Hydrogen Ion; Isododecanoyl-CoA; Isoeicosanoyl-CoA; LysoPA(i-12:0/0:0); NAD; NADH; PA(i-12:0/i-20:0); PG(16:0/16:0); PGP(i-12:0/i-20:0); Phosphate; Pyrophosphate; Water

Reactions among these elements
1. Dihydroxyacetone phosphate + NADH => Glycerol 3-phosphate + NAD; catalysed by Glycerol-3-phosphate dehydrogenase [NAD(+)], cytoplasmic (GPD1)
2. Isododecanoyl-CoA + Glycerol 3-phosphate => Coenzyme A + LysoPA(i-12:0/0:0); catalysed by Glycerol-3-phosphate acyltransferase (GPAM)
3. LysoPA(i-12:0/0:0) + Isoeicosanoyl-CoA => PA(i-12:0/i-20:0) + Coenzyme A; catalysed by 1-Acyl-sn-glycerol-3-phosphate acyltransferase epsilon (AGPAT5)
4. Cytidine triphosphate + PA(i-12:0/i-20:0) => Pyrophosphate + CDP-DG(i-12:0/i-20:0); catalysed by Phosphatidate cytidylyltransferase 2 (CDS2)
5. CDP-DG(i-12:0/i-20:0) + Glycerol 3-phosphate => PGP(i-12:0/i-20:0) + Cytidine monophosphate; catalysed by CDP-diacylglycerol--glycerol-3-phosphate 3-phosphatidyltransferase, mitochondrial (PGS1)

References
PMID 16678169, PMID 21173190, PMID 22409430